Path2Models BMID000000142405: Dioxin degradation
Organism: Anabaena cylindrica (strain ATCC 27899 / PCC 7122)
1 reaction and 1 gene.
The model assigns no subsystems; reactions are grouped by the KEGG pathway of their KEGG reaction, so a group may be only a fragment of its pathway. Arrows are two-way because the pipeline did not curate directions.

1. R03966 (MNXR59574_i), EC 5.3.2.-, 5.3.2.6
   (3E)-2-oxohex-3-enedioate <=> (3E)-2-oxohex-3-enedioate  (intracellular)
   Genes: Anacy_1803